EMBL GEMs Afipia birgiae 34632: Lipopolysaccharide Biosynthesis / Recycling
Organism: Afipia birgiae 34632
32 reactions and 24 genes.
The model file names no subsystems; reactions are grouped by the subsystem or pathway that their identifiers have in BiGG, VMH, KEGG or MetaCyc, so a group may be only a fragment of its pathway.

reaction | equation | compartment | EC | gene rule | PMID
KDOPS: 3-deoxy -D-manno-octulosonic -acid 8-phosphate synthase | D-Arabinose 5-phosphate + H2O + Phosphoenolpyruvate => 3-Deoxy-D-manno-octulosonate 8-phosphate + Phosphate | cytosol | 2.5.1.55 | WP_019196960.1 | -
KDOPP: 3-deoxy-manno-octulosonate-8-phosphatase | H2O + 3-Deoxy-D-manno-octulosonate 8-phosphate => 3-Deoxy-D-manno-2-octulosonate + Phosphate | cytosol | 3.1.3.45 | - | -
KDOCT2: 3-deoxy-manno-octulosonate cytidylyltransferase | CTP + 3-Deoxy-D-manno-2-octulosonate => CMP-3-deoxy-D-manno-octulosonate + Diphosphate | cytosol | 2.7.7.38 | WP_019198179.1 or WP_019199854.1 | -
MOAT: 3-deoxy-D-manno-octulosonic acid transferase | CMP-3-deoxy-D-manno-octulosonate + 2,3,2'3'-Tetrakis(beta-hydroxymyristoyl)-D-glucosaminyl-1,6-beta-D-glucosamine 1,4'-bisphosphate => CMP + H+ + KDO-lipid IV(A) | cytosol | 2.4.99.12 | WP_019195507.1 | -
MOAT2: 3-deoxy-D-manno-octulosonic acid transferase | CMP-3-deoxy-D-manno-octulosonate + KDO-lipid IV(A) => CMP + H+ + KDO(2)-lipid IV(A) | cytosol | 2.4.99.13 | WP_019195507.1 | -
EDTXS1: Endotoxin Synthesis (lauroyl transferase) | Dodecanoyl-ACP (n-C12:0ACP) + KDO(2)-lipid IV(A) => Acyl carrier protein + KDO(2)-lipid IV(A) with laurate | cytosol | 2.3.1.241 | WP_019197744.1 | -
UAGAAT: UDP-N-acetylglucosamine acyltransferase | (R)-3-Hydroxytetradecanoyl-[acyl-carrier protein] + UDP-N-acetyl-D-glucosamine <=> Acyl carrier protein + UDP-3-O-(3-hydroxytetradecanoyl)-N-acetylglucosamine | cytosol | 2.3.1.129 | WP_019196935.1 or (WP_006020277.1 and WP_019196935.1) | -
UHGADA: UDP-3-O-acetylglucosamine deacetylase | H2O + UDP-3-O-(3-hydroxytetradecanoyl)-N-acetylglucosamine => Acetate + UDP-3-O-(3-hydroxytetradecanoyl)-D-glucosamine | cytosol | 3.5.1.108 | WP_019198409.1 | -
U23GAAT: UDP-3-O-(3-hydroxymyristoyl)glucosamine acyltransferase | (R)-3-Hydroxytetradecanoyl-[acyl-carrier protein] + UDP-3-O-(3-hydroxytetradecanoyl)-D-glucosamine => Acyl carrier protein + H+ + UDP-2,3-bis(3-hydroxytetradecanoyl)glucosamine | cytosol | 2.3.1.191 | WP_040425450.1 | -
LPADSS: Lipid A disaccaride synthase | 2,3-Bis(3-hydroxytetradecanoyl)-beta-D-glucosaminyl 1-phosphate + UDP-2,3-bis(3-hydroxytetradecanoyl)glucosamine => H+ + Lipid A Disaccharide + UDP | cytosol | 2.4.1.182 | WP_040425452.1 | -
TDSK: Tetraacyldisaccharide 4'kinase | ATP + Lipid A Disaccharide => ADP + H+ + 2,3,2'3'-Tetrakis(beta-hydroxymyristoyl)-D-glucosaminyl-1,6-beta-D-glucosamine 1,4'-bisphosphate | cytosol | 2.7.1.130 | WP_040425334.1 | -
USHD: UDP-sugar hydrolase | H2O + UDP-2,3-bis(3-hydroxytetradecanoyl)glucosamine => 2 H+ + 2,3-Bis(3-hydroxytetradecanoyl)-beta-D-glucosaminyl 1-phosphate + UMP | cytosol | 3.6.1.54 | WP_019198128.1 | -
EDTXS2: Endotoxin Synthesis (myristoyl transferase) | KDO(2)-lipid IV(A) with laurate + Myristoyl-ACP (n-C14:0ACP) => Acyl carrier protein + KDO(2)-lipid (A) | cytosol | 2.3.1.243 | - | -
HEPT1: Heptosyltransferase I (LPS core synthesis) | ADP-L-glycero-D-manno-heptose + KDO(2)-lipid (A) => ADP + H+ + Heptosyl-kdo2-lipidA | cytosol | 2.4 | WP_040425640.1 | -
HEPT2: Heptosyltransferase II (LPS core synthesis) | ADP-L-glycero-D-manno-heptose + Heptosyl-kdo2-lipidA => ADP + H+ + Heptosyl-heptosyl-kdo2-lipidA | cytosol | 2 | WP_040425639.1 | -
GLCTR4: Glucosyltransferase (LPS core synthesis) (glucosyl-(1->4Hep1)-heptosyl-(1->3)-heptosyl-(1->5)-kdo2-lipidA) | Heptosyl-heptosyl-kdo2-lipidA + UDPglucose => H+ + UDP + Glucosyl-heptosyl-heptosyl-kdo2-lipidA | cytosol | - | - | -
HEPT5: Heptosyltransferase (LPS core synthesis) (heptosyl-(1->3Hep2)-glucosyl-(1->4Hep1)-heptosyl-(1->3)-heptosyl-(1->5)-kdo2-lipidA) | ADP-L-glycero-D-manno-heptose + Glucosyl-heptosyl-heptosyl-kdo2-lipidA => ADP + H+ + Heptosyl-glucosyl-heptosyl-heptosyl-kdo2-lipidA | cytosol | - | - | -
GM1LIPAabcpp: Geobacter metallireucens modelified lipid A transport via ABC system (periplasm) | ATP [cytosol] + H2O [cytosol] + Heptosyl-glucosyl-heptosyl-heptosyl-kdo2-lipidA [cytosol] => ADP [cytosol] + H+ [cytosol] + Phosphate [cytosol] + Heptosyl-glucosyl-heptosyl-heptosyl-kdo2-lipidA [periplasm] | several | - | WP_019198204.1 | -
LA4NTGM1pp: 4-amino-4-deoxy-L-arabinotransferase (LPS lipid A modification, periplasmic face of membrane)) | Undecaprenyl phosphate-4-amino-4-deoxy-L-arabinose + Heptosyl-glucosyl-heptosyl-heptosyl-kdo2-lipidA => Undecaprenyl phosphate + 4-Amino-4-deoxy-L-arabinose modified core oligosaccharide lipid A (G. metallireducens, variant 1) | periplasm | - | WP_040425489.1 | -
GM1LIPAabctex: G. metallireducens core lipid A transport via ABC system (periplasm to extracellular) | ATP [cytosol] + H2O [cytosol] + 4-Amino-4-deoxy-L-arabinose modified core oligosaccharide lipid A (G. metallireducens, variant 1) [periplasm] => ADP [cytosol] + H+ [cytosol] + Phosphate [cytosol] + 4-Amino-4-deoxy-L-arabinose modified core oligosaccharide lipid A (G. metallireducens, variant 1) [extracellular space] | several | - | - | -
UDCPPtppi: Undecaprenyl phosphate transport (cytoplasm to periplasm) | Undecaprenyl phosphate [periplasm] => Undecaprenyl phosphate [cytosol] | several | - | - | -
LIPAabcpp: Lipid A transport via ABC system (periplasm) | ATP [cytosol] + H2O [cytosol] + KDO(2)-lipid (A) [cytosol] => ADP [cytosol] + H+ [cytosol] + Phosphate [cytosol] + KDO(2)-lipid (A) [periplasm] | several | - | WP_019197753.1 or WP_019198204.1 | -
LIPAabctex: Lipid A transport via ABC system (periplasm to extracellular) | ATP [cytosol] + H2O [cytosol] + KDO(2)-lipid (A) [periplasm] => ADP [cytosol] + H+ [cytosol] + Phosphate [cytosol] + KDO(2)-lipid (A) [extracellular space] | several | - | - | -
LIPAtex: Lipid A transport via vector (periplasm to extracellular) | KDO(2)-lipid (A) [periplasm] => KDO(2)-lipid (A) [extracellular space] | several | - | - | -
S7PI: Sedoheptulose 7-phosphate isomerase | Sedoheptulose 7-phosphate => D-Glycero-D-manno-heptose 7-phosphate | cytosol | 5.3.1.28 | WP_019198200.1 | -
GMHEPK: D-glycero-D-manno-heptose 7-phosphate kinase | ATP + D-Glycero-D-manno-heptose 7-phosphate => ADP + D-Glycero-D-manno-heptose 1,7-bisphosphate + H+ | cytosol | - | WP_019198197.1 | -
GMHEPPA: D-glycero-D-manno-heptose 1,7-bisphosphate phosphatase | D-Glycero-D-manno-heptose 1,7-bisphosphate + H2O => D-Glycero-D-manno-heptose 1-phosphate + Phosphate | cytosol | - | WP_019198201.1 | -
GMHEPAT: D-glycero-D-manno-hepose 1-phosphate adenyltransferase | ATP + D-Glycero-D-manno-heptose 1-phosphate + H+ => ADP-D-glycero-D-manno-heptose + Diphosphate | cytosol | 2.7.7.70 | WP_019198197.1 | -
AGMHE: ADP-D-glycero-D-manno-heptose epimerase | ADP-D-glycero-D-manno-heptose => ADP-L-glycero-D-manno-heptose | cytosol | 5.1.3.20 | WP_019198176.1 or WP_019198198.1 or WP_019199594.1 | -
UDPGDC: UDP-glucuronate C-4'' decarboxylase | Nicotinamide adenine dinucleotide + UDP-D-glucuronate => CO2 + Nicotinamide adenine dinucleotide - reduced + UDP-4-keto-pyranose | cytosol | 1.1.1.305 | - | -
UDPKAAT: UDP-4''-ketopentose:UDP-4-amino-4-deoxy-L-arabinose aminotransferase | L-Glutamate + UDP-4-keto-pyranose <=> 2-Oxoglutarate + Uridine 5''-diphospho-{beta}-4-deoxy-4-amino-L-arabinose | cytosol | 2.6.1.87 | WP_019198177.1 | -
ULA4Ntppi: Transport (cytoplasm to periplasm) | Undecaprenyl phosphate-4-amino-4-deoxy-L-arabinose [cytosol] => Undecaprenyl phosphate-4-amino-4-deoxy-L-arabinose [periplasm] | several | - | - | -